lane122s000543_bin.1.p (franciscozorrilla/soil_auxo): Folate Metabolism
Organism: an organism or community that the file does not name
6 reactions and 6 genes.
The model file names no subsystems; reactions are grouped by the subsystem or pathway that their identifiers have in BiGG, VMH, KEGG or MetaCyc, so a group may be only a fragment of its pathway.

reaction | equation | compartment | EC | gene rule | PMID
Glycolaldehyde dehydrogenase | Glycolaldehyde + H2O + Nicotinamide adenine dinucleotide => Glycolate + 2 H+ + Nicotinamide adenine dinucleotide - reduced | cytosol | 1.2.1.21 | NODE_1_length_546875_cov_126_235881_308 | -
2-amino-4-hydroxy-6-hydroxymethyldihydropteridine diphosphokinase | 2 Amino 4 hydroxy 6 hydroxymethyl 7 8 dihydropteridine + ATP => 2 Amino 4 hydroxy 6 hydroxymethyl 7 8 dihydropteridine diphosphate + AMP + H+ | cytosol | - | NODE_20_length_47864_cov_138_699353_9 | -
Dihydropteroate synthase | 2 Amino 4 hydroxy 6 hydroxymethyl 7 8 dihydropteridine diphosphate + 4-Aminobenzoate => Dihydropteroate + Diphosphate | cytosol | 2.5.1.15 | - | -
Formyltetrahydrofolate deformylase | 10-Formyltetrahydrofolate + H2O => Formate + H+ + 5,6,7,8-Tetrahydrofolate | cytosol | 3.5.1.10 | NODE_13_length_81004_cov_128_208608_56 | -
Formate-tetrahydrofolate ligase | ATP + Formate + 5,6,7,8-Tetrahydrofolate => 10-Formyltetrahydrofolate + ADP + Phosphate | cytosol | 6.3.4.3 | - | -
Glycine Cleavage System | Glycine + Nicotinamide adenine dinucleotide + 5,6,7,8-Tetrahydrofolate => CO2 + 5,10-Methylenetetrahydrofolate + Nicotinamide adenine dinucleotide - reduced + Ammonium | cytosol | 1.4.4.2, 1.8.1.4, 2.1.2.10 | NODE_1_length_546875_cov_126_235881_235 and NODE_1_length_546875_cov_126_235881_236 and NODE_5_length_231463_cov_126_097054_113 | -